PWY-8359 in an organism or community that the file does not name
Subsystem of bsubtilis (hollowjellyfish0405/GEM-Analysis-gapseq-AlphaGEM-Zebrafish), a genome-scale metabolic model of an organism or community that the file does not name. It holds 5 reactions and 4 genes.

- L-Serine + Homocysteine ⇌ H2O + Cystathionine in the cytosol. L-Serine hydro-lyase (adding homocysteine) (EC 4.2.1.22, 4.2.1.21), encoded by sp_O05393_O05393 or sp_O34476_O34476 or sp_P37887_P37887.
- L-Serine + Selenohomocysteine ⇌ H2O + Selenocystathionine in the cytosol. L-Serine hydro-lyase (adding homocysteine) (EC 4.2.1.22, 4.2.1.21), encoded by sp_O05393_O05393 or sp_O34476_O34476 or sp_P37887_P37887.
- L-Serine + Homocysteine ⇌ H2O + (2R)-2-azaniumyl-4-{[(2R)-2-azaniumyl-2-carboxylatoethyl]sulfanyl}butanoate in the cytosol. L-serine hydro-lyase (adding homocysteine; L-cystathionine-forming) (EC 4.2.1.22, 4.2.1.21), encoded by sp_O05393_O05393 or sp_O34476_O34476 or sp_P37887_P37887.
- L-Cysteine + Sulfite → H+ + H2S + L-Cysteate in the cytosol. L-cysteine hydrogen-sulfide-lyase (adding sulfite; L-cysteate-forming) (EC 4.4.1.10), encoded by sp_P12047_P12047.
- H+ + L-Serine + H2S ⇌ H2O + L-Cysteine in the cytosol. L-serine hydro-lyase (adding hydrogen sulfide, L-cysteine-forming) (EC 4.2.1.22, 4.2.1.21), encoded by sp_O05393_O05393 or sp_O34476_O34476 or sp_P37887_P37887.